Tryptophan metabolism in an organism or community that the file does not name
Subsystem of Empty model structure (qLSLab/integrate), a genome-scale metabolic model of an organism or community that the file does not name. It holds 13 reactions and 9 genes.
The model file names no subsystems; reactions are grouped by the subsystem or pathway that their identifiers have in BiGG, VMH, KEGG or MetaCyc, so a group may be only a fragment of its pathway.

reaction | equation | compartment | EC | gene rule | PMID
3-Hydroxybutanoyl-CoA:NAD+ oxidoreductase, mitochondria | 3hydroxybutanoylCoAm + NADm <-> acetoAcCoAm + Hm + NADHm | mitochondrium | 1.1.1.35 | - | -
mACAT_backward | acetoAcCoAm + CoAm -> 2 acetylCoAm | mitochondrium | 2.3.1.9 | G_ENSG00000075239 or (G_ENSG00000084754 and G_ENSG00000138029) | -
Glutaryl-CoA dehydrogenase (mitochondria) | FADm + glutarylCoAm + Hm -> crotonylCoAm + CO2m + FADH2m | mitochondrium | 1.3.8.6, 1.3.99.7 | G_ENSG00000105607 | -
L Tryptophanoxygen 2 3 oxidoreductase  decyclizing | O2c + tryptophanc -> NformylLkynureninec | cytosol | 1.13.11.11, 1.13.11.52 | - | -
N Formyl L kynurenine amidohydrolase | NformylLkynureninec + H2Oc -> Lkynureninec + formatec + Hc | cytosol | 3.5.1.9 | - | -
Kynureninase | Lkynureninec + H2Oc -> alaninec + anthc + Hc | cytosol | 3.7.1.3 | G_ENSG00000115919 | -
Kynurenine 3 monooxygenase | Lkynureninec + Hc + NADPHc + O2c -> H2Oc + 3hydroxyLkynureninec + NADPc | cytosol | 1.14.13.9 | G_ENSG00000117009 | -
3 Hydroxy L kynurenine hydrolase | H2Oc + 3hydroxyLkynureninec -> 3hydroxyanthranilatec + alaninec | cytosol | 3.7.1.3 | G_ENSG00000115919 | -
3 hydroxyanthranilate 3 4 dioxygenase | 3hydroxyanthranilatec + O2c -> cmusac + Hc | cytosol | 1.13.11.6 | G_ENSG00000162882 | -
Picolinic acid decarboxylase | cmusac + Hc -> 2aminomuconate6semialdehydec + CO2c | cytosol | 4.1.1.45 | G_ENSG00000153086 | -
AM6SADH | 2aminomuconate6semialdehydec + H2Oc + NADc <-> 2aminomuconatec + 2 Hc + NADHc | cytosol | 1.2.1.32 | - | -
2-aminomuconate reductase | 2aminomuconatec + H2Oc + Hc + NADPHc -> 2oxoadipatec + NADPc + NH3c | cytosol | 1.5.1.- | - | -
Transport2Oxoadp | 2oxoadipatec [cytosol] + AKGm [mitochondrium] <-> 2oxoadipatem [mitochondrium] + AKGc [cytosol] | several | - | G_ENSG00000183032 | -